Porphyrin and chlorophyll metabolism in Lactobacillus taiwanensis
Subsystem of Lactobacillus taiwanensis strain 111z (Tjmoutinho/Lactobacillus), a genome-scale metabolic model of Lactobacillus taiwanensis. It holds 15 reactions and 1 gene.
The model file names no subsystems; reactions are grouped by the subsystem or pathway that their identifiers have in BiGG, VMH, KEGG or MetaCyc, so a group may be only a fragment of its pathway.

1. L-Glutamate:tRNA(Glu) ligase (AMP-forming), EC 6.1.1.17, 6.1.1.24
   ATP + L-Glutamate + tRNA-Glu → PPi + AMP + H+ + L-Glutamyl-tRNA-Glu  (cytosol)
   Genes: 508451_._16_._peg_._1792

2. Nicotinate-nucleotide:dimethylbenzimidazole phospho-D-ribosyltransferase, EC 2.4.2.21
   Nicotinate ribonucleotide + Dimethylbenzimidazole → H+ + Niacin + alpha-Ribazole 5'-phosphate  (cytosol)

3. alpha-ribazole 5-phosphate phosphatase, EC 3.1.3.73
   H2O + alpha-Ribazole 5'-phosphate → Phosphate + alpha-Ribazole  (cytosol)

4. Adenosylcobalamin 5'-phosphate synthase, EC 2.7.8.26
   alpha-Ribazole + Adenosylcobinamide-GDP → H+ + GMP + Calomide  (cytosol)

5. ATP:cobinamide Cobeta-adenosyltransferase, EC 2.5.1.17
   ATP + H+ + Cobinamide → Triphosphate + Adenosyl cobinamide  (cytosol)

6. Adenosyl cobinamide kinase, EC 2.7.1.156
   ATP + Adenosyl cobinamide → ADP + H+ + Adenosyl cobinamide phosphate  (cytosol)

7. Adenosyl cobinamide phosphate guanyltransferase, EC 2.7.7.62
   GTP + Adenosyl cobinamide phosphate → PPi + H+ + Adenosylcobinamide-GDP  (cytosol)

8. Fe(II):oxygen oxidoreductase, EC 1.16.3.1
   2 H2O + 4 fe3 → O2 + 4 H+ + 4 Fe2+  (cytosol)

9. S-Adenosyl-L-methionine:uroporphyrin-III C-methyltransferase, EC 4.99.1.4
   Sirohydrochlorin + Fe2+ → 2 H+ + Siroheme  (cytosol)

10. protoheme ferro-lyase (protoporphyrin-forming), EC 4.99.1.1
   Heme + 2 H+ → Protoporphyrin + Fe2+  (cytosol)

11. Protoporphyrinogen-IX:oxygen oxidoreductase, EC 1.3.3.4
   6 H2O + 2 Protoporphyrin → 3 O2 + 2 ProtoporphyrinogenIX  (cytosol)

12. Coproporphyrinogen:oxygen oxidoreductase(decarboxylating), EC 1.3.3.3
   2 H2O + 2 CO2 + ProtoporphyrinogenIX → O2 + 2 H+ + CoproporphyrinogenIII  (cytosol)

13. Uroporphyrinogen-III carboxy-lyase, EC 4.1.1.37
   4 CO2 + CoproporphyrinogenIII → 4 H+ + UroporphyrinogenIII  (cytosol)

14. S-Adenosyl-L-methionine:uroporphyrin-III C-methyltransferase, EC 2.1.1.107
   2 S-Adenosyl-L-methionine + UroporphyrinogenIII → 2 S-Adenosyl-homocysteine + H+ + Precorrin 2  (cytosol)

15. S-Adenosyl-L-methionine:uroporphyrin-III C-methyltransferase, EC 1.3.1.76
   NAD + Precorrin 2 → NADH + 2 H+ + Sirohydrochlorin  (cytosol)